Glycolysis / Gluconeogenesis - Dehalococcoides mccartyi CG4
KEGG pathway dmy00010
Organism: Dehalococcoides mccartyi CG4 (Prokaryotes > Bacteria > Chloroflexota > Dehalococcoides)
Derived from the reference map by orthology, which does not show that the pathway is active here.
Class: Metabolism > Carbohydrate metabolism

[Glycolysis (Embden-Meyerhof pathway), glucose => pyruvate (module M00001, partly present)]
(1) alpha-D-Glucose => alpha-D-Glucose 6-phosphate. ATP + alpha-D-Glucose <=> ADP + alpha-D-Glucose 6-phosphate (R01786, EC 2.7.1.2). Catalysed by glucokinase: X793_00245.
(2) alpha-D-Glucose 6-phosphate <=> D-Fructose 6-phosphate (R13199, EC 5.3.1.9). Catalysed by glucose/mannose-6-phosphate isomerase: X793_02220.
(3) D-Fructose 6-phosphate => D-Fructose 1,6-bisphosphate. ATP + D-Fructose 6-phosphate <=> ADP + D-Fructose 1,6-bisphosphate (R00756, EC 2.7.1.11). Catalysed by 6-phosphofructokinase 2: X793_06160.
(4) D-Fructose 1,6-bisphosphate <=> Glycerone phosphate + D-Glyceraldehyde 3-phosphate (R01068, EC 4.1.2.13). Catalysed by fructose 1,6-bisphosphate aldolase/phosphatase: X793_05555.
(5) Glycerone phosphate <=> D-Glyceraldehyde 3-phosphate. D-Glyceraldehyde 3-phosphate <=> Glycerone phosphate (R01015, EC 5.3.1.1). Catalysed by triosephosphate isomerase (TIM): tpiA (X793_03185).
(6) D-Glyceraldehyde 3-phosphate <=> 3-Phospho-D-glyceroyl phosphate. D-Glyceraldehyde 3-phosphate + Orthophosphate + NAD+ <=> 3-Phospho-D-glyceroyl phosphate + NADH + H+ (R01061, EC 1.2.1.12). Catalysed by glyceraldehyde 3-phosphate dehydrogenase (phosphorylating): gapA (X793_02620).
(7) 3-Phospho-D-glyceroyl phosphate <=> 3-Phospho-D-glycerate. ATP + 3-Phospho-D-glycerate <=> ADP + 3-Phospho-D-glyceroyl phosphate (R01512, EC 2.7.2.3). Catalysed by phosphoglycerate kinase: pgk (X793_03195).
(8) 3-Phospho-D-glycerate <=> 2-Phospho-D-glycerate. 2-Phospho-D-glycerate <=> 3-Phospho-D-glycerate (R01518, EC 5.4.2.12). Catalysed by 2,3-bisphosphoglycerate-independent phosphoglycerate mutase: X793_03190, X793_07545.
(9) 2-Phospho-D-glycerate <=> Phosphoenolpyruvate. 2-Phospho-D-glycerate <=> Phosphoenolpyruvate + H2O (R00658, EC 4.2.1.11). Catalysed by enolase 1/2/3: eno (X793_02635).
(10) Phosphoenolpyruvate => Pyruvate. Reaction R00200. No gene is listed for this step.

[Further reactions]
  D-Fructose 1,6-bisphosphate => D-Fructose 6-phosphate. D-Fructose 1,6-bisphosphate + H2O <=> D-Fructose 6-phosphate + Orthophosphate (R00762, EC 3.1.3.11). Catalysed by fructose 1,6-bisphosphate aldolase/phosphatase: X793_05555.
  Pyruvate <=> Acetyl-CoA. 2 Reduced ferredoxin + Acetyl-CoA + CO2 + 2 H+ <=> 2 Oxidized ferredoxin + Pyruvate + CoA (R01196, EC 1.2.7.1). Catalysed by pyruvate ferredoxin oxidoreductase alpha subunit: porA (X793_03105); pyruvate ferredoxin oxidoreductase beta subunit: X793_03110; pyruvate ferredoxin oxidoreductase delta subunit: X793_03100; pyruvate ferredoxin oxidoreductase gamma subunit: X793_03095.
  beta-D-Glucose => beta-D-Glucose 6-phosphate. ATP + beta-D-Glucose <=> ADP + beta-D-Glucose 6-phosphate (R01600, EC 2.7.1.2). Catalysed by glucokinase: X793_00245.
  alpha-D-Glucose 6-phosphate <=> beta-D-Glucose 6-phosphate (R02739, EC 5.3.1.9). Catalysed by glucose/mannose-6-phosphate isomerase: X793_02220.
  alpha-D-Glucose 6-phosphate <=> beta-D-Fructose 6-phosphate (R02740, EC 5.3.1.9). Catalysed by glucose/mannose-6-phosphate isomerase: X793_02220.
  Pyruvate <=> Phosphoenolpyruvate. ATP + Pyruvate + H2O <=> AMP + Phosphoenolpyruvate + Orthophosphate (R00199, EC 2.7.9.2). Catalysed by pyruvate, water dikinase: X793_02445.
  Acetate => Acetyl-CoA. ATP + Acetate + CoA <=> AMP + Diphosphate + Acetyl-CoA (R00235, EC 6.2.1.1). Catalysed by acetyl-CoA synthetase: X793_05475.

[Modules complete in this genome]
  Pyruvate oxidation, pyruvate => acetyl-CoA (M00307)
